A KEGG organism pathway
Organism: Persicobacter psychrovividus (Prokaryotes > Bacteria > Bacteroidota > Persicobacter) (part 1 of 2)
Derived from the reference map by orthology, which does not show that the pathway is active here.

Reaction sequence 1:
(1) Pyruvate <=> (S)-2-Acetolactate. (S)-2-Acetolactate + CO2 <=> 2 Pyruvate (R00226, EC 2.2.1.6). Catalysed by acetolactate synthase I/II/III large subunit: ilvB (PEPS_18370); acetolactate synthase I/III small subunit: ilvH (PEPS_18380).
(2) (S)-2-Acetolactate <=> 3-Hydroxy-3-methyl-2-oxobutanoic acid (R05071, EC 1.1.1.86). Catalysed by ketol-acid reductoisomerase: PEPS_18390.
(3) 3-Hydroxy-3-methyl-2-oxobutanoic acid <=> (R)-2,3-Dihydroxy-3-methylbutanoate. (R)-2,3-Dihydroxy-3-methylbutanoate + NADP+ <=> 3-Hydroxy-3-methyl-2-oxobutanoic acid + NADPH + H+ (R04440, EC 1.1.1.86). Catalysed by ketol-acid reductoisomerase: PEPS_18390.
Alternative to steps 2-3: (S)-2-Acetolactate => (R)-2,3-Dihydroxy-3-methylbutanoate. (R)-2,3-Dihydroxy-3-methylbutanoate + NADP+ <=> (S)-2-Acetolactate + NADPH + H+ (R04439, EC 1.1.1.86). Catalysed by ketol-acid reductoisomerase: PEPS_18390.
(4) (R)-2,3-Dihydroxy-3-methylbutanoate <=> 3-Methyl-2-oxobutanoic acid. (R)-2,3-Dihydroxy-3-methylbutanoate <=> 3-Methyl-2-oxobutanoic acid + H2O (R04441, EC 4.2.1.9). Catalysed by dihydroxy-acid dehydratase: ilvD (PEPS_18360).
(5) 3-Methyl-2-oxobutanoic acid <=> L-Valine. L-Valine + 2-Oxoglutarate <=> 3-Methyl-2-oxobutanoic acid + L-Glutamate (R01214, EC 2.6.1.42). Catalysed by branched-chain amino acid aminotransferase: ilvK (PEPS_06030), PEPS_15920.
(6) New starting compound: 2-Oxobutanoate <=> (S)-2-Aceto-2-hydroxybutanoate. Pyruvate + 2-Oxobutanoate <=> (S)-2-Aceto-2-hydroxybutanoate + CO2 (R08648, EC 2.2.1.6). Catalysed by acetolactate synthase I/II/III large subunit: ilvB; acetolactate synthase I/III small subunit: ilvH.
(7) (S)-2-Aceto-2-hydroxybutanoate <=> (R)-3-Hydroxy-3-methyl-2-oxopentanoate (R05069, EC 1.1.1.86). Catalysed by ketol-acid reductoisomerase: PEPS_18390.
(8) (R)-3-Hydroxy-3-methyl-2-oxopentanoate <=> (R)-2,3-Dihydroxy-3-methylpentanoate. (R)-2,3-Dihydroxy-3-methylpentanoate + NADP+ <=> (R)-3-Hydroxy-3-methyl-2-oxopentanoate + NADPH + H+ (R05068, EC 1.1.1.86). Catalysed by ketol-acid reductoisomerase: PEPS_18390.
(9) (R)-2,3-Dihydroxy-3-methylpentanoate <=> (S)-3-Methyl-2-oxopentanoic acid. (R)-2,3-Dihydroxy-3-methylpentanoate <=> (S)-3-Methyl-2-oxopentanoic acid + H2O (R05070, EC 4.2.1.9). Catalysed by dihydroxy-acid dehydratase: ilvD.
(10) (S)-3-Methyl-2-oxopentanoic acid <=> L-Isoleucine. L-Isoleucine + 2-Oxoglutarate <=> (S)-3-Methyl-2-oxopentanoic acid + L-Glutamate (R02199, EC 2.6.1.42). Catalysed by branched-chain amino acid aminotransferase: ilvK, PEPS_15920.

Reaction sequence 2:
(1) 5-Phospho-alpha-D-ribose 1-diphosphate <=> 1-(5-Phospho-D-ribosyl)-ATP. 1-(5-Phospho-D-ribosyl)-ATP + Diphosphate <=> ATP + 5-Phospho-alpha-D-ribose 1-diphosphate (R01071, EC 2.4.2.17). Catalysed by ATP phosphoribosyltransferase: hisG (PEPS_21400).
(2) 1-(5-Phospho-D-ribosyl)-ATP <=> Phosphoribosyl-AMP. 1-(5-Phospho-D-ribosyl)-ATP + H2O <=> Phosphoribosyl-AMP + Diphosphate (R04035, EC 3.6.1.31). Catalysed by phosphoribosyl-AMP cyclohydrolase / phosphoribosyl-ATP pyrophosphohydrolase: hisI (PEPS_13840).
(3) Phosphoribosyl-AMP <=> 5-(5-Phospho-D-ribosylaminoformimino)-1-(5-phosphoribosyl)-imidazole-4-carboxamide. Phosphoribosyl-AMP + H2O <=> 5-(5-Phospho-D-ribosylaminoformimino)-1-(5-phosphoribosyl)-imidazole-4-carboxamide (R04037, EC 3.5.4.19). Catalysed by phosphoribosyl-AMP cyclohydrolase / phosphoribosyl-ATP pyrophosphohydrolase: hisI.
(4) 5-(5-Phospho-D-ribosylaminoformimino)-1-(5-phosphoribosyl)-imidazole-4-carboxamide <=> N-(5'-Phospho-D-1'-ribulosylformimino)-5-amino-1-(5''-phospho-D-ribosyl)-4-imidazolecarboxamide (R04640, EC 5.3.1.16). Catalysed by phosphoribosylformimino-5-aminoimidazole carboxamide ribotide isomerase: hisA_1 (PEPS_00650), hisA_2 (PEPS_13820).
(5) N-(5'-Phospho-D-1'-ribulosylformimino)-5-amino-1-(5''-phospho-D-ribosyl)-4-imidazolecarboxamide <=> D-erythro-1-(Imidazol-4-yl)glycerol 3-phosphate. N-(5'-Phospho-D-1'-ribulosylformimino)-5-amino-1-(5''-phospho-D-ribosyl)-4-imidazolecarboxamide + L-Glutamine <=> D-erythro-1-(Imidazol-4-yl)glycerol 3-phosphate + 1-(5'-Phosphoribosyl)-5-amino-4-imidazolecarboxamide + L-Glutamate (R04558, EC 4.3.2.10). Catalysed by imidazole glycerol-phosphate synthase subunit HisF: hisF (PEPS_13830); imidazole glycerol-phosphate synthase subunit HisH: hisH (PEPS_13810).
(6) D-erythro-1-(Imidazol-4-yl)glycerol 3-phosphate <=> 3-(Imidazol-4-yl)-2-oxopropyl phosphate. D-erythro-1-(Imidazol-4-yl)glycerol 3-phosphate <=> 3-(Imidazol-4-yl)-2-oxopropyl phosphate + H2O (R03457, EC 4.2.1.19). Catalysed by imidazoleglycerol-phosphate dehydratase / histidinol-phosphatase: hisB (PEPS_21370).
(7) 3-(Imidazol-4-yl)-2-oxopropyl phosphate <=> L-Histidinol phosphate. L-Histidinol phosphate + 2-Oxoglutarate <=> 3-(Imidazol-4-yl)-2-oxopropyl phosphate + L-Glutamate (R03243, EC 2.6.1.9). Catalysed by histidinol-phosphate aminotransferase: hisC (PEPS_21380).
(8) L-Histidinol phosphate <=> L-Histidinol. L-Histidinol phosphate + H2O <=> L-Histidinol + Orthophosphate (R03013, EC 3.1.3.15). Catalysed by imidazoleglycerol-phosphate dehydratase / histidinol-phosphatase: hisB.
(9) L-Histidinol <=> L-Histidinal. L-Histidinol + NAD+ <=> L-Histidinal + NADH + H+ (R03012, EC 1.1.1.23). Catalysed by histidinol dehydrogenase: hisD (PEPS_21390).
(10) L-Histidinal <=> L-Histidine. L-Histidinal + H2O + NAD+ <=> L-Histidine + NADH + H+ (R01163, EC 1.1.1.23). Catalysed by histidinol dehydrogenase: hisD.

Reaction sequence 3:
(1) L-Aspartate <=> 4-Phospho-L-aspartate. ATP + L-Aspartate <=> ADP + 4-Phospho-L-aspartate (R00480, EC 2.7.2.4). Catalysed by aspartate kinase: PEPS_02150, lysC (PEPS_20470); bifunctional aspartokinase / homoserine dehydrogenase 1: thrA (PEPS_00420).
(2) 4-Phospho-L-aspartate <=> L-Aspartate 4-semialdehyde. L-Aspartate 4-semialdehyde + Orthophosphate + NADP+ <=> 4-Phospho-L-aspartate + NADPH + H+ (R02291, EC 1.2.1.11). Catalysed by aspartate-semialdehyde dehydrogenase: asd (PEPS_24310).
(3) L-Aspartate 4-semialdehyde <=> (2S,4S)-4-Hydroxy-2,3,4,5-tetrahydrodipicolinate. L-Aspartate 4-semialdehyde + Pyruvate <=> (2S,4S)-4-Hydroxy-2,3,4,5-tetrahydrodipicolinate + H2O (R10147, EC 4.3.3.7). Catalysed by 4-hydroxy-tetrahydrodipicolinate synthase: dapA (PEPS_18930).
(4) (2S,4S)-4-Hydroxy-2,3,4,5-tetrahydrodipicolinate <=> 2,3,4,5-Tetrahydrodipicolinate. 2,3,4,5-Tetrahydrodipicolinate + NAD+ + H2O <=> (2S,4S)-4-Hydroxy-2,3,4,5-tetrahydrodipicolinate + NADH + H+ (R04198, EC 1.17.1.8). Catalysed by 4-hydroxy-tetrahydrodipicolinate reductase: dapB (PEPS_09530). Alternatively: 2,3,4,5-Tetrahydrodipicolinate + NADP+ + H2O <=> (2S,4S)-4-Hydroxy-2,3,4,5-tetrahydrodipicolinate + NADPH + H+ (R04199, EC 1.17.1.8). Catalysed by 4-hydroxy-tetrahydrodipicolinate reductase: dapB.
(5) 2,3,4,5-Tetrahydrodipicolinate <=> LL-2,6-Diaminoheptanedioate. LL-2,6-Diaminoheptanedioate + 2-Oxoglutarate <=> 2,3,4,5-Tetrahydrodipicolinate + L-Glutamate + H2O (R07613, EC 2.6.1.83). Catalysed by LL-diaminopimelate aminotransferase: aspC3 (PEPS_20170).
(6) LL-2,6-Diaminoheptanedioate <=> meso-2,6-Diaminoheptanedioate (R02735, EC 5.1.1.7). Catalysed by diaminopimelate epimerase: dapF (PEPS_26300).
(7) meso-2,6-Diaminoheptanedioate <=> L-Lysine. meso-2,6-Diaminoheptanedioate <=> L-Lysine + CO2 (R00451, EC 4.1.1.20). Catalysed by diaminopimelate decarboxylase: PEPS_27050.

Reaction sequence 4:
(1) Chorismate <=> Anthranilate. Chorismate + Ammonia <=> Anthranilate + Pyruvate + H2O (R00985, EC 4.1.3.27). Catalysed by anthranilate synthase component I: trpE (PEPS_13740); anthranilate synthase component II: trpG (PEPS_02970), PEPS_13750. Alternatively: Chorismate + L-Glutamine <=> Anthranilate + Pyruvate + L-Glutamate (R00986, EC 4.1.3.27). Catalysed by anthranilate synthase component I: trpE; anthranilate synthase component II: trpG, PEPS_13750.
(2) Anthranilate <=> N-(5-Phospho-D-ribosyl)anthranilate. N-(5-Phospho-D-ribosyl)anthranilate + Diphosphate <=> Anthranilate + 5-Phospho-alpha-D-ribose 1-diphosphate (R01073, EC 2.4.2.18). Catalysed by anthranilate phosphoribosyltransferase: trpD (PEPS_13760).
(3) N-(5-Phospho-D-ribosyl)anthranilate <=> 1-(2-Carboxyphenylamino)-1-deoxy-D-ribulose 5-phosphate (R03509, EC 5.3.1.24). Catalysed by phosphoribosylanthranilate isomerase: trpF (PEPS_13780).
(4) 1-(2-Carboxyphenylamino)-1-deoxy-D-ribulose 5-phosphate <=> Indoleglycerol phosphate. 1-(2-Carboxyphenylamino)-1-deoxy-D-ribulose 5-phosphate <=> Indoleglycerol phosphate + CO2 + H2O (R03508, EC 4.1.1.48). Catalysed by indole-3-glycerol phosphate synthase: trpC (PEPS_13770).
(5) Indoleglycerol phosphate <=> L-Tryptophan. L-Serine + Indoleglycerol phosphate <=> L-Tryptophan + D-Glyceraldehyde 3-phosphate + H2O (R02722, EC 4.2.1.20). Catalysed by tryptophan synthase alpha chain: trpA (PEPS_13800); tryptophan synthase beta chain: trpB (PEPS_13790).

Reaction sequence 5:
(1) Acetyl-CoA + Oxaloacetate <=> Citrate. Citrate + CoA <=> Acetyl-CoA + H2O + Oxaloacetate (R00351, EC 2.3.3.1). Catalysed by citrate synthase: gltA (PEPS_37990).
(2) Citrate <=> cis-Aconitate. Citrate <=> cis-Aconitate + H2O (R01325, EC 4.2.1.3). Catalysed by aconitate hydratase A / 2-methylisocitrate dehydratase: acnA (PEPS_20870).
(3) cis-Aconitate <=> Isocitrate. Isocitrate <=> cis-Aconitate + H2O (R01900, EC 4.2.1.3). Catalysed by aconitate hydratase A / 2-methylisocitrate dehydratase: acnA.
(4) Isocitrate <=> Glyoxylate. Isocitrate <=> Succinate + Glyoxylate (R00479, EC 4.1.3.1). Catalysed by isocitrate/methylisocitrate lyase: aceA (PEPS_37790).
(5) Acetyl-CoA + Glyoxylate <=> (S)-Malate. (S)-Malate + CoA <=> Acetyl-CoA + H2O + Glyoxylate (R00472, EC 2.3.3.9). Catalysed by malate synthase: aceB (PEPS_37780).
(6) (S)-Malate <=> Oxaloacetate. (S)-Malate + NAD+ <=> Oxaloacetate + NADH + H+ (R00342, EC 1.1.1.37). Catalysed by malate dehydrogenase: mdh (PEPS_25610).

Reaction sequence 6:
(1) L-Aspartate <=> 4-Phospho-L-aspartate. Reaction R00480 (PEPS_02150, lysC, thrA), as in step 1 of reaction sequence 3.
(2) 4-Phospho-L-aspartate <=> L-Aspartate 4-semialdehyde. Reaction R02291 (asd), as in step 2 of reaction sequence 3.
(3) L-Aspartate 4-semialdehyde <=> L-Homoserine. L-Homoserine + NAD+ <=> L-Aspartate 4-semialdehyde + NADH + H+ (R01773, EC 1.1.1.3). Catalysed by bifunctional aspartokinase / homoserine dehydrogenase 1: thrA. Alternatively: L-Homoserine + NADP+ <=> L-Aspartate 4-semialdehyde + NADPH + H+ (R01775, EC 1.1.1.3). Catalysed by bifunctional aspartokinase / homoserine dehydrogenase 1: thrA.
(4) L-Homoserine <=> O-Phospho-L-homoserine. ATP + L-Homoserine <=> ADP + O-Phospho-L-homoserine (R01771, EC 2.7.1.39). Catalysed by homoserine kinase: thrB (PEPS_00430).
(5) O-Phospho-L-homoserine <=> L-Threonine. O-Phospho-L-homoserine + H2O <=> L-Threonine + Orthophosphate (R01466, EC 4.2.3.1). Catalysed by threonine synthase: PEPS_00440.

Reaction sequence 7:
(1) 3-Methyl-2-oxobutanoic acid + Acetyl-CoA <=> alpha-Isopropylmalate. alpha-Isopropylmalate + CoA <=> Acetyl-CoA + 3-Methyl-2-oxobutanoic acid + H2O (R01213, EC 2.3.3.13). Catalysed by 2-isopropylmalate synthase: leuA (PEPS_08030).
(2) alpha-Isopropylmalate <=> (2R,3S)-3-Isopropylmalate. alpha-Isopropylmalate <=> 2-Isopropylmaleate + H2O (R03968, EC 4.2.1.33). Catalysed by 3-isopropylmalate/(R)-2-methylmalate dehydratase large subunit: leuC (PEPS_08040); 3-isopropylmalate/(R)-2-methylmalate dehydratase small subunit: PEPS_08050. Then: (2R,3S)-3-Isopropylmalate <=> 2-Isopropylmaleate + H2O (R04001, EC 4.2.1.33). Catalysed by 3-isopropylmalate/(R)-2-methylmalate dehydratase large subunit: leuC; 3-isopropylmalate/(R)-2-methylmalate dehydratase small subunit: PEPS_08050.
(3) (2R,3S)-3-Isopropylmalate => 4-Methyl-2-oxopentanoate. (2R,3S)-3-Isopropylmalate + NAD+ <=> (2S)-2-Isopropyl-3-oxosuccinate + NADH + H+ (R04426, EC 1.1.1.85). Catalysed by 3-isopropylmalate dehydrogenase: leuB_2 (PEPS_08060). Then: 4-Methyl-2-oxopentanoate + CO2 <=> (2S)-2-Isopropyl-3-oxosuccinate (R01652). Non-enzymatic.

Reaction sequence 8:
(1) D-Glucose 1-phosphate <=> dTDP-glucose. dTTP + D-Glucose 1-phosphate <=> Diphosphate + dTDP-glucose (R02328, EC 2.7.7.24). Catalysed by glucose-1-phosphate thymidylyltransferase: PEPS_02450, rfbA_1 (PEPS_03160), rfbA_2 (PEPS_22980).
(2) dTDP-glucose <=> dTDP-4-oxo-6-deoxy-D-glucose. dTDP-glucose <=> dTDP-4-oxo-6-deoxy-D-glucose + H2O (R06513, EC 4.2.1.46). Catalysed by dTDP-glucose 4,6-dehydratase: PEPS_03140, rfbB_1 (PEPS_03150), rmlB (PEPS_22950).
(3) dTDP-4-oxo-6-deoxy-D-glucose <=> dTDP-4-dehydro-beta-L-rhamnose (R06514, EC 5.1.3.13). Catalysed by dTDP-4-dehydrorhamnose 3,5-epimerase: PEPS_22970, rfbC (PEPS_24050), rmlC (PEPS_39490), wbcA (PEPS_39500).
(4) dTDP-4-dehydro-beta-L-rhamnose <=> dTDP-L-rhamnose. dTDP-L-rhamnose + NADP+ <=> dTDP-4-dehydro-beta-L-rhamnose + NADPH + H+ (R02777, EC 1.1.1.133). Catalysed by dTDP-4-dehydrorhamnose reductase: PEPS_04890, PEPS_22960, rfbD (PEPS_40740).

Reaction sequence 9:
(1) Lycopene <=> gamma-Carotene (R05341, EC 5.5.1.19). Catalysed by lycopene beta-cyclase: PEPS_27950.
(2) gamma-Carotene <=> beta-Carotene (R03824, EC 5.5.1.19). Catalysed by lycopene beta-cyclase: PEPS_27950.
(3) beta-Carotene <=> beta-Cryptoxanthin. beta-Carotene + 2 Reduced ferredoxin + H+ + Oxygen <=> beta-Cryptoxanthin + 2 Oxidized ferredoxin + H2O (R07558, EC 1.14.15.24). Catalysed by beta-carotene 3-hydroxylase: crtZ (PEPS_24420).
(4) beta-Cryptoxanthin <=> Zeaxanthin. beta-Cryptoxanthin + 2 Reduced ferredoxin + H+ + Oxygen <=> Zeaxanthin + 2 Oxidized ferredoxin + H2O (R07559, EC 1.14.15.24). Catalysed by beta-carotene 3-hydroxylase: crtZ.

Reaction sequence 10:
(1) L-Serine <=> O-Acetyl-L-serine. L-Serine + Acetyl-CoA <=> O-Acetyl-L-serine + CoA (R00586, EC 2.3.1.30). Catalysed by serine O-acetyltransferase: PEPS_01130.
(2) O-Acetyl-L-serine + Hydrogen sulfide <=> L-Cysteine. O-Acetyl-L-serine + Hydrogen sulfide <=> L-Cysteine + Acetate (R00897, EC 2.5.1.47). Catalysed by cysteine synthase: cysK (PEPS_26770).

Reaction sequence 11 (genes listed for only part of it):
(1) L-Glutamate <=> L-Glutamyl-tRNA(Glu). tRNA(Glu) + L-Glutamate + ATP <=> L-Glutamyl-tRNA(Glu) + Diphosphate + AMP (R05578, EC 6.1.1.17). Catalysed by glutamyl-tRNA synthetase: gltX (PEPS_01110).
(2) L-Glutamyl-tRNA(Glu) <=> (S)-4-Amino-5-oxopentanoate. L-Glutamyl-tRNA(Glu) + NADPH + H+ <=> (S)-4-Amino-5-oxopentanoate + tRNA(Glu) + NADP+ (R04109, EC 1.2.1.70). Catalysed by glutamyl-tRNA reductase: hemA (PEPS_01560).
(3) (S)-4-Amino-5-oxopentanoate <=> 5-Aminolevulinate. 5-Aminolevulinate <=> (S)-4-Amino-5-oxopentanoate (R02272, EC 5.4.3.8). Catalysed by glutamate-1-semialdehyde 2,1-aminomutase: hemL (PEPS_21900).
(4) 5-Aminolevulinate <=> Porphobilinogen. 2 5-Aminolevulinate <=> Porphobilinogen + 2 H2O (R00036, EC 4.2.1.24). Catalysed by porphobilinogen synthase: hemB (PEPS_04540).
(5) Porphobilinogen <=> Hydroxymethylbilane. 4 Porphobilinogen + H2O <=> Hydroxymethylbilane + 4 Ammonia (R00084, EC 2.5.1.61). Catalysed by hydroxymethylbilane synthase: hemC (PEPS_03760).
(6) Hydroxymethylbilane <=> Uroporphyrinogen III. Hydroxymethylbilane <=> Uroporphyrinogen III + H2O (R03165, EC 4.2.1.75). Catalysed by uroporphyrinogen-III synthase: PEPS_25170.
(7) Uroporphyrinogen III <=> Coproporphyrinogen III. Uroporphyrinogen III <=> Coproporphyrinogen III + 4 CO2 (R03197, EC 4.1.1.37). Catalysed by uroporphyrinogen decarboxylase: hemE (PEPS_04370).
(8) Coproporphyrinogen III <=> Protoporphyrinogen IX. Coproporphyrinogen III + 2 S-Adenosyl-L-methionine <=> Protoporphyrinogen IX + 2 CO2 + 2 L-Methionine + 2 5'-Deoxyadenosine (R06895, EC 1.3.98.3). Catalysed by oxygen-independent coproporphyrinogen III oxidase: hemN (PEPS_17580).
(9) Protoporphyrinogen IX => Protoporphyrin. Reaction R03222 or R09489 or R12605. No gene is listed for this step.
(10) Protoporphyrin <=> Heme. Protoporphyrin + Fe2+ <=> Heme + 2 H+ (R00310, EC 4.98.1.1). Catalysed by protoporphyrin/coproporphyrin ferrochelatase: hemH (PEPS_02040).

Reaction sequence 12 (genes listed for only part of it):
(1) GTP <=> 2,5-Diamino-6-(5-phospho-D-ribosylamino)pyrimidin-4(3H)-one. GTP + 4 H2O <=> Formate + 2,5-Diamino-6-(5-phospho-D-ribosylamino)pyrimidin-4(3H)-one + 2 Orthophosphate (R00425, EC 3.5.4.25). Catalysed by 3,4-dihydroxy 2-butanone 4-phosphate synthase / GTP cyclohydrolase II: ribBA (PEPS_11810).
(2) 2,5-Diamino-6-(5-phospho-D-ribosylamino)pyrimidin-4(3H)-one <=> 5-Amino-6-(5'-phosphoribosylamino)uracil. 2,5-Diamino-6-(5-phospho-D-ribosylamino)pyrimidin-4(3H)-one + H2O <=> 5-Amino-6-(5'-phosphoribosylamino)uracil + Ammonia (R03459, EC 3.5.4.26). Catalysed by diaminohydroxyphosphoribosylaminopyrimidine deaminase / 5-amino-6-(5-phosphoribosylamino)uracil reductase: ribD (PEPS_04040).
(3) 5-Amino-6-(5'-phosphoribosylamino)uracil <=> 5-Amino-6-(5'-phospho-D-ribitylamino)uracil. 5-Amino-6-(5'-phospho-D-ribitylamino)uracil + NADP+ <=> 5-Amino-6-(5'-phosphoribosylamino)uracil + NADPH + H+ (R03458, EC 1.1.1.193). Catalysed by diaminohydroxyphosphoribosylaminopyrimidine deaminase / 5-amino-6-(5-phosphoribosylamino)uracil reductase: ribD.
(4) 5-Amino-6-(5'-phospho-D-ribitylamino)uracil <=> 5-Amino-6-(1-D-ribitylamino)uracil. Reaction R07280. No gene is listed for this step.
(5) New starting compound: D-Ribulose 5-phosphate <=> L-3,4-Dihydroxybutan-2-one 4-phosphate. D-Ribulose 5-phosphate <=> L-3,4-Dihydroxybutan-2-one 4-phosphate + Formate (R07281, EC 4.1.99.12). Catalysed by 3,4-dihydroxy 2-butanone 4-phosphate synthase: ribB (PEPS_12560); 3,4-dihydroxy 2-butanone 4-phosphate synthase / GTP cyclohydrolase II: ribBA.
(6) 5-Amino-6-(1-D-ribitylamino)uracil + L-3,4-Dihydroxybutan-2-one 4-phosphate <=> 6,7-Dimethyl-8-(D-ribityl)lumazine. 5-Amino-6-(1-D-ribitylamino)uracil + L-3,4-Dihydroxybutan-2-one 4-phosphate <=> 6,7-Dimethyl-8-(D-ribityl)lumazine + 2 H2O + Orthophosphate (R04457, EC 2.5.1.78). Catalysed by 6,7-dimethyl-8-ribityllumazine synthase: ribH (PEPS_02160).
(7) 6,7-Dimethyl-8-(D-ribityl)lumazine <=> Riboflavin. 2 6,7-Dimethyl-8-(D-ribityl)lumazine <=> Riboflavin + 5-Amino-6-(1-D-ribitylamino)uracil (R00066, EC 2.5.1.9). Catalysed by riboflavin synthase: ribE (PEPS_02300).
(8) Riboflavin <=> FMN. ATP + Riboflavin <=> ADP + FMN (R00549, EC 2.7.1.26). Catalysed by riboflavin kinase / FMN adenylyltransferase: ribF (PEPS_15820).
(9) FMN <=> FAD. ATP + FMN <=> Diphosphate + FAD (R00161, EC 2.7.7.2). Catalysed by riboflavin kinase / FMN adenylyltransferase: ribF.

Reaction sequence 13 (genes listed for only part of it):
(1) Chorismate <=> Isochorismate (R01717, EC 5.4.4.2). Catalysed by isochorismate synthase: PEPS_16590.
(2) Isochorismate <=> 2-Succinyl-5-enolpyruvyl-6-hydroxy-3-cyclohexene-1-carboxylate. Isochorismate + 2-Oxoglutarate <=> 2-Succinyl-5-enolpyruvyl-6-hydroxy-3-cyclohexene-1-carboxylate + CO2 (R08165, EC 2.2.1.9). Catalysed by 2-succinyl-5-enolpyruvyl-6-hydroxy-3-cyclohexene-1-carboxylate synthase: menD (PEPS_16320).
(3) 2-Succinyl-5-enolpyruvyl-6-hydroxy-3-cyclohexene-1-carboxylate <=> (1R,6R)-6-Hydroxy-2-succinylcyclohexa-2,4-diene-1-carboxylate. Reaction R08166. No gene is listed for this step.
(4) (1R,6R)-6-Hydroxy-2-succinylcyclohexa-2,4-diene-1-carboxylate <=> 2-Succinylbenzoate. 2-Succinylbenzoate + H2O <=> (1R,6R)-6-Hydroxy-2-succinylcyclohexa-2,4-diene-1-carboxylate (R04031, EC 4.2.1.113). Catalysed by o-succinylbenzoate synthase: PEPS_18090.
(5) 2-Succinylbenzoate <=> 2-Succinylbenzoyl-CoA. ATP + 2-Succinylbenzoate + CoA <=> AMP + Diphosphate + 2-Succinylbenzoyl-CoA (R04030, EC 6.2.1.26). Catalysed by o-succinylbenzoate---CoA ligase: PEPS_16330.
(6) 2-Succinylbenzoyl-CoA <=> 1,4-Dihydroxy-2-naphthoyl-CoA. 2-Succinylbenzoyl-CoA <=> 1,4-Dihydroxy-2-naphthoyl-CoA + H2O (R07263, EC 4.1.3.36). Catalysed by naphthoate synthase: menB (PEPS_32080).
(7) 1,4-Dihydroxy-2-naphthoyl-CoA <=> 1,4-Dihydroxy-2-naphthoate. 1,4-Dihydroxy-2-naphthoyl-CoA + H2O <=> 1,4-Dihydroxy-2-naphthoate + CoA (R07262, EC 3.1.2.28). Catalysed by 1,4-dihydroxy-2-naphthoyl-CoA hydrolase: PEPS_16580.
(8) 1,4-Dihydroxy-2-naphthoate + all-trans-Polyprenyl diphosphate <=> Demethylmenaquinol. all-trans-Polyprenyl diphosphate + 1,4-Dihydroxy-2-naphthoate <=> Demethylmenaquinol + Diphosphate + CO2 (R10757, EC 2.5.1.74). Catalysed by 1,4-dihydroxy-2-naphthoate polyprenyltransferase: menA (PEPS_06300).
(9) Demethylmenaquinol <=> Menaquinol. Demethylmenaquinol + S-Adenosyl-L-methionine <=> Menaquinol + S-Adenosyl-L-homocysteine (R09736, EC 2.1.1.163). Catalysed by demethylmenaquinone methyltransferase / 2-methoxy-6-polyprenyl-1,4-benzoquinol methylase: menG (PEPS_06900).

Reaction sequence 14 (genes listed for only part of it):
(1) D-Glyceraldehyde 3-phosphate + Pyruvate <=> 1-Deoxy-D-xylulose 5-phosphate. Pyruvate + D-Glyceraldehyde 3-phosphate <=> 1-Deoxy-D-xylulose 5-phosphate + CO2 (R05636, EC 2.2.1.7). Catalysed by 1-deoxy-D-xylulose-5-phosphate synthase: dxs (PEPS_16740).
(2) 1-Deoxy-D-xylulose 5-phosphate <=> 2-C-Methyl-D-erythritol 4-phosphate. 2-C-Methyl-D-erythritol 4-phosphate + NADP+ <=> 1-Deoxy-D-xylulose 5-phosphate + NADPH + H+ (R05688, EC 1.1.1.267). Catalysed by 1-deoxy-D-xylulose-5-phosphate reductoisomerase: dxr (PEPS_22400).
(3) 2-C-Methyl-D-erythritol 4-phosphate <=> 4-(Cytidine 5'-diphospho)-2-C-methyl-D-erythritol. 2-C-Methyl-D-erythritol 4-phosphate + CTP <=> 4-(Cytidine 5'-diphospho)-2-C-methyl-D-erythritol + Diphosphate (R05633, EC 2.7.7.60). Catalysed by 2-C-methyl-D-erythritol 4-phosphate cytidylyltransferase: ispD (PEPS_22070).
(4) 4-(Cytidine 5'-diphospho)-2-C-methyl-D-erythritol <=> 2-Phospho-4-(cytidine 5'-diphospho)-2-C-methyl-D-erythritol. 4-(Cytidine 5'-diphospho)-2-C-methyl-D-erythritol + ATP <=> 2-Phospho-4-(cytidine 5'-diphospho)-2-C-methyl-D-erythritol + ADP (R05634, EC 2.7.1.148). Catalysed by 4-diphosphocytidyl-2-C-methyl-D-erythritol kinase: ispE (PEPS_03890).
(5) 2-Phospho-4-(cytidine 5'-diphospho)-2-C-methyl-D-erythritol <=> 2-C-Methyl-D-erythritol 2,4-cyclodiphosphate. 2-Phospho-4-(cytidine 5'-diphospho)-2-C-methyl-D-erythritol <=> 2-C-Methyl-D-erythritol 2,4-cyclodiphosphate + CMP (R05637, EC 4.6.1.12). Catalysed by 2-C-methyl-D-erythritol 2,4-cyclodiphosphate synthase: ispF (PEPS_02720).
(6) 2-C-Methyl-D-erythritol 2,4-cyclodiphosphate <=> 1-Hydroxy-2-methyl-2-butenyl 4-diphosphate. 2-C-Methyl-D-erythritol 2,4-cyclodiphosphate + 2 Reduced ferredoxin <=> 1-Hydroxy-2-methyl-2-butenyl 4-diphosphate + H2O + 2 Oxidized ferredoxin (R08689, EC 1.17.7.1). Catalysed by (E)-4-hydroxy-3-methylbut-2-enyl-diphosphate synthase: ispG (PEPS_20640). Alternatively: 1-Hydroxy-2-methyl-2-butenyl 4-diphosphate + H2O + Oxidized flavodoxin <=> 2-C-Methyl-D-erythritol 2,4-cyclodiphosphate + Reduced flavodoxin (R10859, EC 1.17.7.3). Catalysed by (E)-4-hydroxy-3-methylbut-2-enyl-diphosphate synthase: ispG.
(7) 1-Hydroxy-2-methyl-2-butenyl 4-diphosphate <=> Isopentenyl diphosphate. 1-Hydroxy-2-methyl-2-butenyl 4-diphosphate + 2 Reduced ferredoxin + 2 H+ <=> Isopentenyl diphosphate + 2 Oxidized ferredoxin + H2O (R05884, EC 1.17.7.4). Catalysed by 4-hydroxy-3-methylbut-2-en-1-yl diphosphate reductase: ispH_1 (PEPS_05010), ispH_2 (PEPS_24410).
(8) Isopentenyl diphosphate <=> Dimethylallyl diphosphate. Reaction R01123. No gene is listed for this step.

Reaction sequence 15 (genes listed for only part of it):
(1) L-Glutamyl-tRNA(Glu) <=> (S)-4-Amino-5-oxopentanoate. Reaction R04109 (hemA), as in step 2 of reaction sequence 11.
(2) (S)-4-Amino-5-oxopentanoate <=> 5-Aminolevulinate. Reaction R02272 (hemL), as in step 3 of reaction sequence 11.
(3) 5-Aminolevulinate <=> Porphobilinogen. Reaction R00036 (hemB), as in step 4 of reaction sequence 11.
(4) Porphobilinogen <=> Hydroxymethylbilane. Reaction R00084 (hemC), as in step 5 of reaction sequence 11.
(5) Hydroxymethylbilane <=> Uroporphyrinogen III. Reaction R03165 (PEPS_25170), as in step 6 of reaction sequence 11.
(6) Uroporphyrinogen III <=> Precorrin 2. 2 S-Adenosyl-L-methionine + Uroporphyrinogen III <=> 2 S-Adenosyl-L-homocysteine + Precorrin 2 (R03194, EC 2.1.1.107). Catalysed by uroporphyrin-III C-methyltransferase: PEPS_29490, PEPS_40290.
(7) Precorrin 2 <=> Sirohydrochlorin. Precorrin 2 + NAD+ <=> Sirohydrochlorin + NADH + H+ (R03947, EC 1.3.1.76). Catalysed by precorrin-2 dehydrogenase: cysG (PEPS_40300).
(8) Sirohydrochlorin <=> Siroheme. Reaction R02864. No gene is listed for this step.

Reaction sequence 16 (genes listed for only part of it):
(1) Phosphoenolpyruvate + D-Erythrose 4-phosphate <=> 2-Dehydro-3-deoxy-D-arabino-heptonate 7-phosphate. Reaction R01826. No gene is listed for this step.
(2) 2-Dehydro-3-deoxy-D-arabino-heptonate 7-phosphate <=> 3-Dehydroquinate. 2-Dehydro-3-deoxy-D-arabino-heptonate 7-phosphate <=> 3-Dehydroquinate + Orthophosphate (R03083, EC 4.2.3.4). Catalysed by 3-dehydroquinate synthase: aroB (PEPS_19690).
(3) 3-Dehydroquinate <=> 3-Dehydroshikimate. 3-Dehydroquinate <=> 3-Dehydroshikimate + H2O (R03084, EC 4.2.1.10). Catalysed by 3-dehydroquinate dehydratase II: aroQ (PEPS_20520).
(4) 3-Dehydroshikimate <=> Shikimate. Reaction R02413. No gene is listed for this step.
(5) Shikimate <=> Shikimate 3-phosphate. ATP + Shikimate <=> ADP + Shikimate 3-phosphate (R02412, EC 2.7.1.71). Catalysed by shikimate kinase: aroK (PEPS_24660).
(6) Shikimate 3-phosphate <=> 5-O-(1-Carboxyvinyl)-3-phosphoshikimate. Phosphoenolpyruvate + Shikimate 3-phosphate <=> Orthophosphate + 5-O-(1-Carboxyvinyl)-3-phosphoshikimate (R03460, EC 2.5.1.19). Catalysed by 3-phosphoshikimate 1-carboxyvinyltransferase: aroA (PEPS_19700).
(7) 5-O-(1-Carboxyvinyl)-3-phosphoshikimate <=> Chorismate. 5-O-(1-Carboxyvinyl)-3-phosphoshikimate <=> Chorismate + Orthophosphate (R01714, EC 4.2.3.5). Catalysed by chorismate synthase: aroC (PEPS_04820).

Reaction sequence 17 (genes listed for only part of it):
(1) L-Valine <=> 3-Methyl-2-oxobutanoic acid. Reaction R01214 (ilvK, PEPS_15920), as in step 5 of reaction sequence 1.
(2) 3-Methyl-2-oxobutanoic acid <=> 2-Dehydropantoate. 5,10-Methylenetetrahydrofolate + 3-Methyl-2-oxobutanoic acid + H2O <=> Tetrahydrofolate + 2-Dehydropantoate (R01226, EC 2.1.2.11). Catalysed by 3-methyl-2-oxobutanoate hydroxymethyltransferase: panB (PEPS_00130).
(3) 2-Dehydropantoate <=> (R)-Pantoate. Reaction R02472. No gene is listed for this step.
(4) New starting compound: L-Aspartate <=> beta-Alanine. L-Aspartate <=> beta-Alanine + CO2 (R00489, EC 4.1.1.11). Catalysed by aspartate 1-decarboxylase: panD (PEPS_25390).
(5) (R)-Pantoate + beta-Alanine <=> Pantothenate. ATP + (R)-Pantoate + beta-Alanine <=> AMP + Diphosphate + Pantothenate (R02473, EC 6.3.2.1). Catalysed by pantoate--beta-alanine ligase: panC (PEPS_25380).

Reaction sequence 18 (genes listed for only part of it):
(1) Ammonia <=> L-Glutamine. ATP + L-Glutamate + Ammonia <=> ADP + Orthophosphate + L-Glutamine (R00253, EC 6.3.1.2). Catalysed by glutamine synthetase: glnA (PEPS_17260).
(2) L-Glutamine <=> Carbamoyl phosphate. 2 ATP + L-Glutamine + HCO3- + H2O <=> 2 ADP + Orthophosphate + L-Glutamate + Carbamoyl phosphate (R00575, EC 6.3.5.5). Catalysed by carbamoyl-phosphate synthase large subunit: carB (PEPS_24700); carbamoyl-phosphate synthase small subunit: carA (PEPS_23300).
(3) Carbamoyl phosphate <=> L-Citrulline. Reaction R01398. No gene is listed for this step.
(4) L-Citrulline <=> N-(L-Arginino)succinate. ATP + L-Citrulline + L-Aspartate <=> AMP + Diphosphate + N-(L-Arginino)succinate (R01954, EC 6.3.4.5). Catalysed by argininosuccinate synthase: PEPS_38510.
(5) N-(L-Arginino)succinate <=> L-Arginine. N-(L-Arginino)succinate <=> Fumarate + L-Arginine (R01086, EC 4.3.2.1). Catalysed by argininosuccinate lyase: argH (PEPS_38450).
(6) L-Arginine <=> CO2 + Ammonia. Reaction R13308. No gene is listed for this step.

Reaction sequence 19:
(1) Chorismate <=> Prephenate (R01715, EC 5.4.99.5). Catalysed by chorismate mutase: PEPS_19680; chorismate mutase / prephenate dehydratase: pheA (PEPS_00460).
(2) Prephenate <=> Phenylpyruvate. Prephenate <=> Phenylpyruvate + H2O + CO2 (R01373, EC 4.2.1.51). Catalysed by chorismate mutase / prephenate dehydratase: pheA.
(3) Phenylpyruvate <=> L-Phenylalanine. L-Phenylalanine + 2-Oxoglutarate <=> Phenylpyruvate + L-Glutamate (R00694, EC 2.6.1.1, 2.6.1.9). Catalysed by aspartate aminotransferase: aspC1 (PEPS_03510); histidinol-phosphate aminotransferase: hisC.

Reaction sequence 20:
(1) Dimethylallyl diphosphate + Isopentenyl diphosphate <=> Geranyl diphosphate. Dimethylallyl diphosphate + Isopentenyl diphosphate <=> Diphosphate + Geranyl diphosphate (R01658, EC 2.5.1.1). Catalysed by geranylgeranyl diphosphate synthase, type II: PEPS_16080.
(2) Geranyl diphosphate + Isopentenyl diphosphate <=> trans,trans-Farnesyl diphosphate. Geranyl diphosphate + Isopentenyl diphosphate <=> Diphosphate + trans,trans-Farnesyl diphosphate (R02003, EC 2.5.1.10). Catalysed by geranylgeranyl diphosphate synthase, type II: PEPS_16080.
(3) trans,trans-Farnesyl diphosphate + Isopentenyl diphosphate <=> Geranylgeranyl diphosphate. trans,trans-Farnesyl diphosphate + Isopentenyl diphosphate <=> Diphosphate + Geranylgeranyl diphosphate (R02061, EC 2.5.1.29). Catalysed by geranylgeranyl diphosphate synthase, type II: PEPS_16080.

Reaction sequence 21 (genes listed for only part of it):
(1) D-Glucose 1-phosphate <=> ADP-glucose. Reaction R00948. No gene is listed for this step.
(2) ADP-glucose <=> Amylose. ADP-glucose + Amylose <=> ADP + Amylose (R02421, EC 2.4.1.21). Catalysed by starch synthase: PEPS_25370.
(3) Amylose <=> Starch (R02110, EC 2.4.1.18). Catalysed by 1,4-alpha-glucan branching enzyme: glgB (PEPS_26050).
(4) Starch <=> Maltodextrin. Starch + n H2O <=> (n+1) Maltodextrin (R11261, EC 3.2.1.68). Catalysed by isoamylase: glgX-1 (PEPS_21610).
(5) Maltodextrin <=> 1-alpha-D-[(1->4)-alpha-D-Glucosyl](n-1)-alpha-D-glucopyranoside. Reaction R01824. No gene is listed for this step.
(6) 1-alpha-D-[(1->4)-alpha-D-Glucosyl](n-1)-alpha-D-glucopyranoside <=> alpha,alpha-Trehalose. Reaction R11256. No gene is listed for this step.

Reaction sequence 22 (genes listed for only part of it):
(1) Lycopene <=> delta-Carotene. Reaction R06963. No gene is listed for this step.
(2) delta-Carotene <=> alpha-Carotene (R06962, EC 5.5.1.19). Catalysed by lycopene beta-cyclase: PEPS_27950.
(3) alpha-Carotene <=> Zeinoxanthin. alpha-Carotene + 2 Reduced ferredoxin + H+ + Oxygen <=> Zeinoxanthin + 2 Oxidized ferredoxin + H2O (R07530, EC 1.14.15.24). Catalysed by beta-carotene 3-hydroxylase: crtZ.
(4) Zeinoxanthin <=> Lutein. Reaction R07531. No gene is listed for this step.

Further reactions:
3-Oxo-OPC8-CoA <=> OPC6-CoA. OPC6-CoA + Acetyl-CoA <=> CoA + 3-Oxo-OPC8-CoA (R07891, EC 2.3.1.16). Catalysed by acetyl-CoA acyltransferase: PEPS_00560.
3-Oxo-OPC6-CoA <=> OPC4-CoA. OPC4-CoA + Acetyl-CoA <=> CoA + 3-Oxo-OPC6-CoA (R07895, EC 2.3.1.16). Catalysed by acetyl-CoA acyltransferase: PEPS_00560.
3-Oxo-OPC4-CoA <=> (+)-7-Isojasmonic acid CoA. (+)-7-Isojasmonic acid CoA + Acetyl-CoA <=> CoA + 3-Oxo-OPC4-CoA (R07899, EC 2.3.1.16). Catalysed by acetyl-CoA acyltransferase: PEPS_00560.
15-cis-Phytoene <=> all-trans-Phytofluene. 15-cis-Phytoene + Acceptor <=> all-trans-Phytofluene + Reduced acceptor (R09692, EC 1.3.99.28, 1.3.99.29, 1.3.99.31). Catalysed by phytoene desaturase: crtI (PEPS_24390).
all-trans-Phytofluene <=> all-trans-zeta-Carotene. all-trans-Phytofluene + Acceptor <=> all-trans-zeta-Carotene + Reduced acceptor (R04787, EC 1.3.99.28, 1.3.99.29, 1.3.99.31). Catalysed by phytoene desaturase: crtI.
all-trans-zeta-Carotene <=> all-trans-Neurosporene. all-trans-zeta-Carotene + Reduced acceptor + Oxygen <=> all-trans-Neurosporene + 2 H2O + Acceptor (R04798, EC 1.3.99.26, 1.3.99.28, 1.3.99.31). Catalysed by phytoene desaturase: crtI.
all-trans-Neurosporene <=> Lycopene. all-trans-Neurosporene + Reduced acceptor + Oxygen <=> Lycopene + Acceptor + 2 H2O (R04800, EC 1.3.99.26, 1.3.99.31). Catalysed by phytoene desaturase: crtI.
Acetyl-CoA <=> Acetoacetyl-CoA. 2 Acetyl-CoA <=> CoA + Acetoacetyl-CoA (R00238, EC 2.3.1.16, 2.3.1.9). Catalysed by acetyl-CoA C-acetyltransferase: PEPS_08090; acetyl-CoA acyltransferase: PEPS_00560.
Glycine <=> L-Serine. 5,10-Methylenetetrahydrofolate + Glycine + H2O <=> Tetrahydrofolate + L-Serine (R00945, EC 2.1.2.1). Catalysed by glycine hydroxymethyltransferase: glyA (PEPS_25980).
Hydroxypyruvate <=> D-Glycerate. D-Glycerate + NAD+ <=> Hydroxypyruvate + NADH + H+ (R01388, EC 1.1.1.29). Catalysed by glycerate dehydrogenase: PEPS_32060.
Glycine <=> Ammonia. Glycine + Tetrahydrofolate + NAD+ <=> 5,10-Methylenetetrahydrofolate + Ammonia + CO2 + NADH + H+ (R01221, EC 1.4.1.27). Catalysed by glycine cleavage system P protein (glycine dehydrogenase): gcvP (PEPS_22650); dihydrolipoyl dehydrogenase: lpdA1 (PEPS_01190), lpdA2 (PEPS_23780); glycine cleavage system T protein (aminomethyltransferase): gcvT (PEPS_19350); glycine cleavage system H protein: gcvH (PEPS_02250).
2-Methoxy-6-all-trans-polyprenyl-1,4-benzoquinol <=> 5-Methoxy-2-methyl-3-(all-trans-polyprenyl)benzene-1,4-diol. S-Adenosyl-L-methionine + 2-Methoxy-6-all-trans-polyprenyl-1,4-benzoquinol <=> S-Adenosyl-L-homocysteine + 5-Methoxy-2-methyl-3-(all-trans-polyprenyl)benzene-1,4-diol (R09737, EC 2.1.1.201). Catalysed by demethylmenaquinone methyltransferase / 2-methoxy-6-polyprenyl-1,4-benzoquinol methylase: menG.
D-Fructose 6-phosphate <=> D-Mannose 6-phosphate. D-Mannose 6-phosphate <=> D-Fructose 6-phosphate (R00772, EC 5.3.1.8). Catalysed by mannose-6-phosphate isomerase: PEPS_40860.
D-Mannose 6-phosphate <=> D-Mannose 1-phosphate (R01818, EC 5.4.2.8). Catalysed by phosphomannomutase: PEPS_02020.
D-Mannose 1-phosphate <=> GDP-mannose. GTP + D-Mannose 1-phosphate <=> Diphosphate + GDP-mannose (R00885, EC 2.7.7.13). Catalysed by mannose-1-phosphate guanylyltransferase: PEPS_04910, manC (PEPS_34180).
Anthraniloyl-CoA <=> 2-Methylquinolin-4-ol. Anthraniloyl-CoA + 2 Malonyl-CoA <=> 2-Methylquinolin-4-ol + 3 CO2 + 3 CoA (R12049, EC 2.3.1.-). Catalysed by acyl carrier protein: PEPS_00390, acpP (PEPS_18760), PEPS_19650, PEPS_44130, PEPS_44200.
Indoleglycerol phosphate <=> Indole. Indoleglycerol phosphate <=> Indole + D-Glyceraldehyde 3-phosphate (R02340, EC 4.2.1.20). Catalysed by tryptophan synthase alpha chain: trpA; tryptophan synthase beta chain: trpB.
L-Methionine <=> S-Adenosyl-L-methionine. Orthophosphate + Diphosphate + S-Adenosyl-L-methionine <=> ATP + L-Methionine + H2O (R00177, EC 2.5.1.6). Catalysed by S-adenosylmethionine synthetase: metK (PEPS_02910).
Canthaxanthin <=> Phoenicoxanthin. Canthaxanthin + 2 Reduced ferredoxin + H+ + Oxygen <=> Phoenicoxanthin + 2 Oxidized ferredoxin + H2O (R07568, EC 1.14.15.24). Catalysed by beta-carotene 3-hydroxylase: crtZ.
Phoenicoxanthin <=> Astaxanthin. Phoenicoxanthin + 2 Reduced ferredoxin + H+ + Oxygen <=> Astaxanthin + 2 Oxidized ferredoxin + H2O (R07572, EC 1.14.15.24). Catalysed by beta-carotene 3-hydroxylase: crtZ.

Name of this pathway: Biosynthesis of secondary metabolites - Persicobacter psychrovividus
KEGG pathway ppsv01110
Class: Pathway map
